Koduru2022 - Leuconostoc mesenteroides subsp. mesenteroides ATCC 8293 (saranicolesousa/Project): Vitamin compounds metabolism
Organism: Leuconostoc mesenteroides subsp. mesenteroides ATCC 8293
116 reactions and 86 genes.

1. erythrose-4-phosphate dehydrogenase (E4PD), EC 1.2.1.72
   D-Erythrose 4-phosphate + Water + Nicotinamide adenine dinucleotide -> Erythronate-4-phosphate + 2 Proton + Nicotinamide adenine dinucleotide - reduced  (cytoplasm)
   Genes: gap [LEUM_RS01475]

2. erythronate-4-phosphate dehydrogenase (E4TPD), EC 1.1.1.290
   Erythronate-4-phosphate + Nicotinamide adenine dinucleotide -> Proton + Nicotinamide adenine dinucleotide - reduced + alpha-Keto-3-hydroxy-4-phosphobutyrate  (cytoplasm)

3. phosphoserine transaminase (OHPBAT), EC 2.6.1.52
   L-Glutamate + alpha-Keto-3-hydroxy-4-phosphobutyrate -> 2-Oxoglutarate + 4-(Phosphonooxy)-threonine  (cytoplasm)
   Genes: serC [LEUM_RS07155]

4. pyridoxine 5'-phosphate synthase (PDX5PS), EC 2.6.99.2
   1-deoxy-D-xylulose 5-phosphate + Nicotinamide adenine dinucleotide + 4-(Phosphonooxy)-threonine -> Carbon dioxide + 2 Water + Proton + Nicotinamide adenine dinucleotide - reduced + Pyridoxine 5'-phosphate + Phosphate  (cytoplasm)

5. pyridoxal 5'-phosphate synthase (PDX5PO), EC 1.4.3.5
   Oxygen + Pyridoxine 5'-phosphate -> Hydrogen peroxide + Pyridoxal 5'-phosphate  (cytoplasm)
   Genes: LEUM_RS01105

6. Dihydrofolate:NADP+ oxidoreductase (FOLR2), EC 1.5.1.3
   Folate + Nicotinamide adenine dinucleotide phosphate - reduced -> 7,8-Dihydrofolate + Nicotinamide adenine dinucleotide phosphate  (cytoplasm)
   Genes: LEUM_RS03685

7. dihydrofolate reductase (DHFR), EC 1.5.1.3
   7,8-Dihydrofolate + Proton + Nicotinamide adenine dinucleotide phosphate - reduced -> Nicotinamide adenine dinucleotide phosphate + 5,6,7,8-Tetrahydrofolate  (cytoplasm)
   Genes: LEUM_RS03685

8. glycine synthase (GLYS), EC 2.1.2.10
   Glycine + Nicotinamide adenine dinucleotide + 5,6,7,8-Tetrahydrofolate <-> Carbon dioxide + 5,10-Methylenetetrahydrofolate + Nicotinamide adenine dinucleotide - reduced + Ammonium  (cytoplasm)
   Genes: lpdA [LEUM_RS03605]

9. methylenetetrahydrofolate dehydrogenase (NAD) (MTHFD), EC 1.5.1.5
   5,10-Methylenetetrahydrofolate + Nicotinamide adenine dinucleotide phosphate -> 5,10-Methenyltetrahydrofolate + Nicotinamide adenine dinucleotide phosphate - reduced  (cytoplasm)
   Genes: LEUM_RS02245

10. methenyltetrahydrofolate cyclohydrolase (MTHFC), EC 3.5.4.9
   Water + 5,10-Methenyltetrahydrofolate <-> 10-Formyltetrahydrofolate + Proton  (cytoplasm)
   Genes: LEUM_RS02245

11. phosphoribosylglycinamide formyltransferase (GARFT), EC 2.1.2.2
   10-Formyltetrahydrofolate + N1-(5-Phospho-D-ribosyl)glycinamide <-> N2-Formyl-N1-(5-phospho-D-ribosyl)glycinamide + Proton + 5,6,7,8-Tetrahydrofolate  (cytoplasm)
   Genes: purN [LEUM_RS03540]

12. Phosphoribosylglycinamide formyltransferase (GARFT2), EC 2.1.2.2
   N1-(5-Phospho-D-ribosyl)glycinamide + Water + 5,10-Methenyltetrahydrofolate <-> N2-Formyl-N1-(5-phospho-D-ribosyl)glycinamide + 2 Proton + 5,6,7,8-Tetrahydrofolate  (cytoplasm)
   Genes: purN [LEUM_RS03540]

13. folylpolyglutamate synthase (THFGLUS), EC 6.3.2.17
   2 Adenosine triphosphate + 2 L-Glutamate + 5,6,7,8-Tetrahydrofolate <-> 2 Adenosine diphosphate + 2 Phosphate + 5,6,7,8-Tetrahydromethanopterin  (cytoplasm)
   Genes: LEUM_RS02220 or LEUM_RS03570

14. glycine hydroxymethyltransferase (GHMT2), EC 2.1.2.1
   L-Serine + 5,6,7,8-Tetrahydromethanopterin <-> Glycine + Water + 5,10-Methylenetetrahydromethanopterin  (cytoplasm)
   Genes: glyA [LEUM_RS03840]

15. glycine synthase (GLYS2), EC 2.1.2.10
   Glycine + Nicotinamide adenine dinucleotide + 5,6,7,8-Tetrahydromethanopterin <-> Carbon dioxide + 5,10-Methylenetetrahydromethanopterin + Nicotinamide adenine dinucleotide - reduced + Ammonium  (cytoplasm)
   Genes: lpdA [LEUM_RS03605]

16. 5,10-methylenefolylpolyglutamate reductase (NADH) (MFPGR2), EC 1.5.1.20
   Proton + 5,10-Methylenetetrahydromethanopterin + Nicotinamide adenine dinucleotide - reduced -> 5-Methyltetrahydromethanopterin + Nicotinamide adenine dinucleotide  (cytoplasm)
   Genes: LEUM_RS08750

17. 5,10-methylenefolylpolyglutamate reductase (NADH) (MFPGR), EC 1.5.1.20
   2 reduced ferredoxin + 5,10-Methylenetetrahydromethanopterin -> 5-Methyltetrahydromethanopterin + 2 oxidized ferredoxin  (cytoplasm)
   Genes: LEUM_RS08750

18. methylenefolylpolyglutamate dehydrogenase (NAD) (MEFPGDH), EC 1.5.1.5
   5,10-Methylenetetrahydromethanopterin + Nicotinamide adenine dinucleotide phosphate -> 5,10-Methenyltetrahydromethanopterin + Nicotinamide adenine dinucleotide phosphate - reduced  (cytoplasm)
   Genes: LEUM_RS02245

19. methenylfolylpolyglutamate cyclohydrolase (MFPGC), EC 3.5.4.9
   Water + 5,10-Methenyltetrahydromethanopterin <-> 10 formyl Tetrahydromethanopterin + Proton  (cytoplasm)
   Genes: LEUM_RS02245

20. glycine hydroxymethyltransferase (GHMT), EC 2.1.2.1
   L-Serine + 5,6,7,8-Tetrahydrofolate <-> Glycine + Water + 5,10-Methylenetetrahydrofolate  (cytoplasm)
   Genes: glyA [LEUM_RS03840]

21. 5,10-methylenetetrahydrofolate reductase (NADH) (MTHFR2), EC 1.5.1.20
   Proton + 5,10-Methylenetetrahydrofolate + Nicotinamide adenine dinucleotide - reduced -> 5-Methyltetrahydrofolate + Nicotinamide adenine dinucleotide  (cytoplasm)
   Genes: LEUM_RS08750

22. 5,10-methylenetetrahydrofolate reductase (NADH) (MTHFR3), EC 1.5.1.20
   Proton + 5,10-Methylenetetrahydrofolate + Nicotinamide adenine dinucleotide phosphate - reduced -> 5-Methyltetrahydrofolate + Nicotinamide adenine dinucleotide phosphate  (cytoplasm)
   Genes: LEUM_RS08750

23. 5,10-methylenetetrahydrofolate reductase (MTLNHFR), EC 1.5.7.1
   2 reduced ferredoxin + 5,10-Methylenetetrahydrofolate -> 5-Methyltetrahydrofolate + 2 oxidized ferredoxin  (cytoplasm)
   Genes: LEUM_RS08750

24. 3-methyl-2-oxobutanoate hydroxymethyltransferase (MOHMT), EC 2.1.2.11
   3-Methyl-2-oxobutanoate + Water + 5,10-Methylenetetrahydrofolate -> 2-Dehydropantoate + 5,6,7,8-Tetrahydrofolate  (cytoplasm)

25. 2-dehydropantoate 2-reductase (DPR), EC 1.1.1.169
   2-Dehydropantoate + Proton + Nicotinamide adenine dinucleotide phosphate - reduced -> Nicotinamide adenine dinucleotide phosphate + (R)-Pantoate  (cytoplasm)
   Genes: LEUM_RS01245 or LEUM_RS07225

26. 2 dehydropantoate formaldehyde lyase 3 methyl 2 oxobutanoate forming (DHPFL), EC 4.1.2.12
   2-Dehydropantoate <-> 3-Methyl-2-oxobutanoate + Formaldehyde  (cytoplasm)
   Genes: purH [LEUM_RS03545]

27. phosphoribosylaminoimidazolecarboxamide formyltransferase (AICART), EC 2.1.2.3
   10-Formyltetrahydrofolate + 5-Amino-1-(5-Phospho-D-ribosyl)imidazole-4-carboxamide <-> 5-Formamido-1-(5-phospho-D-ribosyl)imidazole-4-carboxamide + 5,6,7,8-Tetrahydrofolate  (cytoplasm)
   Genes: purH [LEUM_RS03545]

28. formate-tetrahydrofolate ligase (FTHFL), EC 6.3.4.3
   Adenosine triphosphate + Formate + 5,6,7,8-Tetrahydrofolate -> 10-Formyltetrahydrofolate + Adenosine diphosphate + Phosphate  (cytoplasm)
   Genes: LEUM_RS03420

29. Methionyl-tRNA formyltransferase (FMETTRS), EC 2.1.2.9
   10-Formyltetrahydrofolate + L-Methionyl-tRNA (Met) -> N-Formylmethionyl-tRNA + Proton + 5,6,7,8-Tetrahydrofolate  (cytoplasm)
   Genes: fmt [LEUM_RS07410]

30. 5 Formiminotetrahydrofolate L glutamate N formiminotransferase (GluForTx), EC 2.1.2.5
   N-Formimidoyl-L-glutamate + Proton + 5,6,7,8-Tetrahydrofolate -> 5-Formiminotetrahydrofolate + L-Glutamate  (cytoplasm)
   Genes: fmt [LEUM_RS07410]

31. dihydrofolate synthase (DHFS), EC 6.3.2.12
   Adenosine triphosphate + Dihydropteroate + L-Glutamate -> Adenosine diphosphate + 7,8-Dihydrofolate + Proton + Phosphate  (cytoplasm)
   Genes: LEUM_RS02220 or LEUM_RS03570

32. formate-folylpolyglutamate ligase (FFPGL), EC 6.3.4.3
   Adenosine triphosphate + Formate + 5,6,7,8-Tetrahydromethanopterin -> 10 formyl Tetrahydromethanopterin + Adenosine diphosphate + Phosphate  (cytoplasm)
   Genes: LEUM_RS03420

33. S Aminomethyldihydrolipoylprotein 6S tetrahydrofolate aminomethyltransferase (ammonia forming) (FOMETR), EC 2.1.2.10
   Water + 5,10-Methenyltetrahydrofolate <-> 5-Formyltetrahydrofolate + Proton  (cytoplasm)
   Genes: purN [LEUM_RS03540]

34. 5-Formyltetrahydrofolate cyclo-ligase (ADP-forming) (FTHFCL), EC 6.3.3.2
   5-Formyltetrahydrofolate + Adenosine triphosphate -> Adenosine diphosphate + 5,10-Methenyltetrahydrofolate + Phosphate  (cytoplasm)
   Genes: LEUM_RS03845

35. phosphomethylpyrimidine synthase (PMPS), EC 4.1.99.17
   5-amino-1-(5-phospho-D-ribosyl)imidazole + S-Adenosyl-L-methionine -> 4-Amino-2-methyl-5-phosphomethylpyrimidine + Carbon monooxide + 5'-deoxyadenosine + Formate + 3 Proton + L-Methionine  (cytoplasm)

36. phosphomethylpyrimidine kinase (PMPK), EC 2.7.4.7
   4-Amino-2-methyl-5-phosphomethylpyrimidine + Adenosine triphosphate -> 2-Methyl-4-amino-5-hydroxymethylpyrimidine diphosphate + Adenosine diphosphate  (cytoplasm)
   Genes: LEUM_RS00450 or LEUM_RS03650 or thiD [LEUM_RS00680] or thiD [LEUM_RS02370]

37. thiamine-phosphate diphosphorylase (TMPPP), EC 2.5.1.3
   2-Methyl-4-amino-5-hydroxymethylpyrimidine diphosphate + 4-Methyl-5-(2-phosphoethyl)-thiazole + Proton -> Diphosphate + Thiamin monophosphate  (cytoplasm)
   Genes: thiE [LEUM_RS05655] or thiE [LEUM_RS02375]

38. ATP thiamin phosphate phosphotransferase (TMPKr), EC 2.7.4.16
   Adenosine triphosphate + Thiamin monophosphate <-> Adenosine diphosphate + Thiamine diphosphate  (cytoplasm)
   Genes: LEUM_RS06770

39. Thiamin diphosphate phosphohydrolase (TDP), EC 3.6.1.15
   Water + Thiamine diphosphate -> Proton + Phosphate + Thiamin monophosphate  (cytoplasm)
   Genes: LEUM_RS02320 or LEUM_RS06120 or LEUM_RS09390

40. formamidopyrimidine nucleoside triphosphate amidohydrolase (FAPNTPDH), EC 3.5.4.16
   faptp + Water <-> Formate + 2 Proton + Triaminopyrimidine triphosphate  (cytoplasm)
   Genes: ade [LEUM_RS03330]

41. 2 5 Diaminopyrimidine nucleoside triphosphate mutase (GDH), EC 1.4.1.2
   Triaminopyrimidine triphosphate <-> 25diamoxpyrm  (cytoplasm)
   Genes: ade [LEUM_RS03330]

42. 2 Amino 4 hydroxy 6 erythro 1 2 3 trihydroxypropyl dihydropteridine triphosphate hydrolase (AHDHPT), EC 3.5.4.16
   25diamoxpyrm -> 2-Amino-4-hydroxy-6-(erythro-1,2,3-trihydroxypropyl)dihydropteridine triphosphate + Water  (cytoplasm)
   Genes: ade [LEUM_RS03330]

43. 6-pyruvoyltetrahydropterin synthase (PTHPS), EC 4.2.3.12
   2-Amino-4-hydroxy-6-(erythro-1,2,3-trihydroxypropyl)dihydropteridine triphosphate <-> 6-Pyruvoyl-5,6,7,8-tetrahydropterin + Proton + Inorganic triphosphate  (cytoplasm)
   Genes: LEUM_RS04420

44. Dihydroneopterin triphosphate pyrophosphatase (DNTPPA), EC 3.6.1.67
   2-Amino-4-hydroxy-6-(erythro-1,2,3-trihydroxypropyl)dihydropteridine triphosphate + Water -> Dihydroneopterin monophosphate + Diphosphate  (cytoplasm)
   Genes: LEUM_RS08715

45. 2 Amino 4 hydroxy 6 erythro 1 2 3 trihydroxypropyl dihydropteridine triphosphate phosphohydrolase alkaline optimum (AKP1), EC 3.1.3.1
   2-Amino-4-hydroxy-6-(erythro-1,2,3-trihydroxypropyl)dihydropteridine triphosphate + 3 Water -> 2-Amino-4-hydroxy-6-D-erythro-1,2,3-trihydroxypropyl-7,8-dihydropteridine + 2 Proton + 3 Phosphate  (cytoplasm)
   Genes: LEUM_RS02980

46. ThiS adenylyltransferase (THISADT), EC 2.7.7.73, 2.8.1.-
   Adenosine triphosphate + 2 reduced ferredoxin + Sufurated sulfur carrier -> Adenosine monophosphate + 2 oxidized ferredoxin + thiocarboxy-adenylate-  (cytoplasm)
   Genes: thiF [LEUM_RS05645]

47. thiazole synthase (THIZS), EC 2.8.1.10
   1-deoxy-D-xylulose 5-phosphate + iminoglycine + thiocarboxy-adenylate- -> 4-Methyl-5-(2-phosphoethyl)-thiazole + 2 Water + Unsulfurated sulfur carrier  (cytoplasm)
   Genes: LEUM_RS05640

48. chorismate:L-glutamine aminotransferase (ADCS), EC 2.6.1.85
   chorismate + L-Glutamine -> 4-amino-4-deoxychorismate + L-Glutamate  (cytoplasm)
   Genes: LEUM_RS08725 [LEUM_1789] or LEUM_RS08755

49. 4-amino-4-deoxychorismate pyruvate-lyase (ADCL), EC 4.1.3.38
   4-amino-4-deoxychorismate -> 4-Aminobenzoate + Proton + Pyruvate  (cytoplasm)
   Genes: LEUM_RS02295

50. DXP synthase (DXPS), EC 2.2.1.7
   D-glyceraldehyde 3-phosphate + Proton + Pyruvate -> Carbon dioxide + 1-deoxy-D-xylulose 5-phosphate  (cytoplasm)

51. 2-Acetolactate pyruvate-lyase (carboxylating) (ACLS), EC 4.1.3.18
   Proton + 2 Pyruvate -> (S)-2-Acetolactate + Carbon dioxide  (cytoplasm)
   Genes: alsS [LEUM_RS02545] or (LEUM_RS09535 and ilvB [LEUM_RS09540])

52. 2,3-Dihydroxy-3-methylbutanoate:NADP+ oxidoreductase (isomerizing) (KARA1), EC 1.1.1.86
   (S)-2-Acetolactate + Proton + Nicotinamide adenine dinucleotide phosphate - reduced -> (R)-2,3-Dihydroxy-3-methylbutanoate + Nicotinamide adenine dinucleotide phosphate  (cytoplasm)
   Genes: ilvC [LEUM_RS09530]

53. 2,3-Dihydroxy-3-methylbutanoate hydro-lyase (DHAD1), EC 4.2.1.9
   (R)-2,3-Dihydroxy-3-methylbutanoate -> 3-Methyl-2-oxobutanoate + Water  (cytoplasm)
   Genes: ilvD [LEUM_RS09930]

54. NAD kinase (NADK), EC 2.7.1.23
   Adenosine triphosphate + Nicotinamide adenine dinucleotide -> Adenosine diphosphate + Proton + Nicotinamide adenine dinucleotide phosphate  (cytoplasm)
   Genes: LEUM_RS03310

55. pantothenoylcysteine decarboxylase (PNTK), EC 2.7.1.33
   Adenosine triphosphate + (R)-Pantothenate -> D-4'-Phosphopantothenate + Adenosine diphosphate + Proton  (cytoplasm)
   Genes: LEUM_RS09160

56. phosphopantothenate-cysteine ligase (PPNCL), EC 6.3.2.5
   D-4'-Phosphopantothenate + Cytidine triphosphate + L-Cysteine -> N-((R)-4-Phosphopantothenoyl)-L-cysteine + Cytidine monophosphate + Proton + Diphosphate  (cytoplasm)
   Genes: coaBC [LEUM_RS05945]

57. phosphopantothenoylcysteine decarboxylase (PPCDC), EC 4.1.1.36
   N-((R)-4-Phosphopantothenoyl)-L-cysteine + Proton -> Carbon dioxide + Pantetheine 4'-phosphate  (cytoplasm)
   Genes: coaBC [LEUM_RS05945]

58. pantetheine-phosphate adenylyltransferase (PTPAT), EC 2.7.7.3
   Adenosine triphosphate + Proton + Pantetheine 4'-phosphate -> Dephospho-CoA + Diphosphate  (cytoplasm)
   Genes: coaD [LEUM_RS07785]

59. dephospho-CoA kinase (DPCOAK), EC 2.7.1.24
   Adenosine triphosphate + Dephospho-CoA -> Adenosine diphosphate + Coenzyme A + Proton  (cytoplasm)
   Genes: coaE [LEUM_RS02585]

60. (R)-4'-Phosphopantothenate:L-cysteine ligase (PPNCL3), EC 6.3.2.5
   D-4'-Phosphopantothenate + Adenosine triphosphate + L-Cysteine -> N-((R)-4-Phosphopantothenoyl)-L-cysteine + Adenosine monophosphate + Proton + Diphosphate  (cytoplasm)
   Genes: coaBC [LEUM_RS05945]

61. pyridoxal kinase (PYDXK), EC 2.7.1.35
   Adenosine triphosphate + Pyridoxal -> Adenosine diphosphate + Proton + Pyridoxal 5'-phosphate  (cytoplasm)
   Genes: LEUM_RS03650

62. ATP:pyridoxine 5'-phosphotransferase (PYDXNK), EC 2.7.1.35
   Adenosine triphosphate + Pyridoxine -> Adenosine diphosphate + Proton + Pyridoxine 5'-phosphate  (cytoplasm)
   Genes: LEUM_RS03650

63. pyridoxamine kinase (PYDAMK), EC 2.7.1.35
   Adenosine triphosphate + Pyridoxamine -> Adenosine diphosphate + Proton + Pyridoxamine 5'-phosphate  (cytoplasm)
   Genes: LEUM_RS03650

64. thiamine diphosphokinase (TMDPK), EC 2.7.6.2
   Adenosine triphosphate + Thiamine -> Adenosine monophosphate + Proton + Thiamine diphosphate  (cytoplasm)
   Genes: LEUM_RS07380

65. GTP cyclohydrolase II (GTPCII), EC 3.5.4.25
   Guanosine triphosphate + 3 Water -> 2,5-Diamino-6-hydroxy-4-(5'-phosphoribosylamino)-pyrimidine + Formate + 2 Proton + Diphosphate  (cytoplasm)
   Genes: LEUM_RS04015

66. diaminohydroxyphosphoribosylaminopyrimidine deaminase (DHPPDA), EC 3.5.4.26
   2,5-Diamino-6-hydroxy-4-(5'-phosphoribosylamino)-pyrimidine + Water + Proton -> 5-Amino-6-(5'-phosphoribosylamino)uracil + Ammonium  (cytoplasm)
   Genes: ribD [LEUM_RS04005]

67. 5-amino-6-(5-phosphoribosylamino)uracil reductase (APRAUR), EC 1.1.1.193
   5-Amino-6-(5'-phosphoribosylamino)uracil + Proton + Nicotinamide adenine dinucleotide phosphate - reduced -> 5-Amino-6-(5'-phosphoribitylamino)uracil + Nicotinamide adenine dinucleotide phosphate  (cytoplasm)
   Genes: ribD [LEUM_RS04005]

68. HAD superfamily hydrolase (PMDPHT), EC 3.1.3.-
   5-Amino-6-(5'-phosphoribitylamino)uracil + Water -> 4-(1-D-Ribitylamino)-5-aminouracil + Phosphate  (cytoplasm)
   Genes: LEUM_RS08640

69. lumazine synthase (RBFSa), EC 2.5.1.9
   4-(1-D-Ribitylamino)-5-aminouracil + 3,4-dihydroxy-2-butanone 4-phosphate -> 6,7-Dimethyl-8-(1-D-ribityl)lumazine + 2 Water + Proton + Phosphate  (cytoplasm)
   Genes: ribH [LEUM_RS04020]

70. riboflavin synthase (RBFSb), EC 2.5.1.9
   2 6,7-Dimethyl-8-(1-D-ribityl)lumazine + Proton -> 4-(1-D-Ribitylamino)-5-aminouracil + Riboflavin  (cytoplasm)
   Genes: LEUM_RS04010

71. riboflavin kinase (RBFK), EC 2.7.1.26
   Adenosine triphosphate + Riboflavin -> Adenosine diphosphate + FMN + Proton  (cytoplasm)
   Genes: ribF [LEUM_RS06585]

72. NADH:flavin oxidoreductase (NFOR), EC 1.5.1.42
   Reduced FMN + Nicotinamide adenine dinucleotide <-> FMN + 2 Proton + Nicotinamide adenine dinucleotide - reduced  (cytoplasm)
   Genes: LEUM_RS01125 or LEUM_RS09085 or LEUM_RS09775

73. FMN adenylyltransferase (FMNAT), EC 2.7.7.2
   Adenosine triphosphate + FMN + Proton -> Flavin adenine dinucleotide oxidized + Diphosphate  (cytoplasm)
   Genes: ribF [LEUM_RS06585]

74. FMN reductase (FMNRx), EC 1.5.1.42
   FMN + Proton + Nicotinamide adenine dinucleotide - reduced -> Reduced FMN + Nicotinamide adenine dinucleotide  (cytoplasm)
   Genes: LEUM_RS09775

75. FMN reductase (NADPH) (FMNRy), EC 1.5.1.38
   FMN + Proton + Nicotinamide adenine dinucleotide phosphate - reduced -> Reduced FMN + Nicotinamide adenine dinucleotide phosphate  (cytoplasm)
   Genes: LEUM_RS04265

76. flavin reductase (FLVR), EC 1.5.1.30
   Proton + Nicotinamide adenine dinucleotide phosphate - reduced + Riboflavin -> Nicotinamide adenine dinucleotide phosphate + Reduced riboflavin  (cytoplasm)
   Genes: LEUM_RS08630

77. flavin reductase (FLVRx), EC 1.5.1.30
   Proton + Nicotinamide adenine dinucleotide - reduced + Riboflavin -> Nicotinamide adenine dinucleotide + Reduced riboflavin  (cytoplasm)
   Genes: LEUM_RS08500

78. Thiamin hydrolase (TMN), EC 3.5.99.2
   Water + Thiamine -> 4-Amino-5-hydroxymethyl-2-methylpyrimidine + 4-Methyl-5-(2-hydroxyethyl)-thiazole + Proton  (cytoplasm)
   Genes: tenA [LEUM_RS07565]

79. hydroxymethylpyrimidine kinase (ATP) (HMPK1), EC 2.7.1.49
   4-Amino-5-hydroxymethyl-2-methylpyrimidine + Adenosine triphosphate -> 4-Amino-2-methyl-5-phosphomethylpyrimidine + Adenosine diphosphate + Proton  (cytoplasm)
   Genes: thiD [LEUM_RS00680] or thiD [LEUM_RS02370]

80. hydroxyethylthiazole kinase (HETZK), EC 2.7.1.50
   4-Methyl-5-(2-hydroxyethyl)-thiazole + Adenosine triphosphate -> 4-Methyl-5-(2-phosphoethyl)-thiazole + Adenosine diphosphate + Proton  (cytoplasm)
   Genes: thiM [LEUM_RS02365] or thiM [LEUM_RS04575]

81. 3-dehydro-L-gulonate-6-phosphate carboxy-lyase (KG6PDC), EC 4.1.1.85
   3-keto-L-gulonate-6-phosphate + Proton -> Carbon dioxide + L-Xylulose 5-phosphate  (cytoplasm)
   Genes: LEUM_RS09705

82. putative L-xylulose 5-phosphate 3-epimerase (X5P3E), EC 5.1.3.22
   L-Xylulose 5-phosphate -> L-Ribulose 5-phosphate  (cytoplasm)
   Genes: LEUM_RS09700

83. D-ribulose 5-phosphate formate-lyase (L-3,4-dihydroxybutan-2-one 4-phosphate-forming (DB4PS), EC 4.1.99.12
   D-Ribulose 5-phosphate -> 3,4-dihydroxy-2-butanone 4-phosphate + Formate + Proton  (cytoplasm)
   Genes: LEUM_RS04015

84. Malonyl-CoA methyltransferase (MALCOAMT), EC 2.1.1.197
   S-Adenosyl-L-methionine + Malonyl-CoA -> S-Adenosyl-L-homocysteine + malonyl- methyl ester  (cytoplasm)

85. 3-Oxo-glutaryl-[ACP] methyl ester synthase (OGMEACPS), EC 1.1.1.100
   Proton + Malonyl- + malonyl- methyl ester -> Carbon dioxide + Coenzyme A + 3-Oxo-glutaryl- methyl ester  (cytoplasm)
   Genes: fabF [LEUM_RS01520]

86. 3-Oxo-glutaryl-[ACP] methyl ester reductase (OGMEACPR), EC 1.1.1.100
   Proton + Nicotinamide adenine dinucleotide phosphate - reduced + 3-Oxo-glutaryl- methyl ester -> 3-hydroxy glutaryl- methyl ester + Nicotinamide adenine dinucleotide phosphate  (cytoplasm)
   Genes: LEUM_RS01515 or LEUM_RS04565 or LEUM_RS06050

87. 3-Oxo-glutaryl-[ACP] methyl ester dehydratase (OGMEACPD), EC 4.2.1.59
   3-hydroxy glutaryl- methyl ester -> Enoylglutaryl- methyl ester + Water  (cytoplasm)
   Genes: fabZ [LEUM_RS01485]

88. Enoylglutaryl-[ACP] methyl ester reductase (EGMEACPR), EC 1.3.1.9
   Enoylglutaryl- methyl ester + Proton + Nicotinamide adenine dinucleotide - reduced -> Glutaryl- methyl ester + Nicotinamide adenine dinucleotide  (cytoplasm)
   Genes: LEUM_RS01505

89. 3-Oxo-pimeloyl-[ACP] methyl ester synthase (OPMEACPS), EC 2.3.1.41
   Glutaryl- methyl ester + Proton + Malonyl- -> acyl carrier protein + Carbon dioxide + 3-Oxo-pimeloyl- methyl ester  (cytoplasm)
   Genes: fabF [LEUM_RS01520]

90. acyl carrier protein phosphodiesterase (ACPpds), EC 3.1.4.14
   acyl carrier protein + Water -> apoprotein + Proton + Pantetheine 4'-phosphate  (cytoplasm)
   Genes: acpS [LEUM_RS08830]

91. acyl-carrier protein synthase (ACPS), EC 2.7.8.7
   apoprotein + Coenzyme A -> acyl carrier protein + Proton + Adenosine 3',5'-bisphosphate  (cytoplasm)
   Genes: acpS [LEUM_RS08830]

92. 3-Oxo-pimeloyl-[ACP] methyl ester reductase (OPMEACPR), EC 1.1.1.100
   Proton + Nicotinamide adenine dinucleotide phosphate - reduced + 3-Oxo-pimeloyl- methyl ester -> 3-hydroxy-pimeloyl- methyl ester + Nicotinamide adenine dinucleotide phosphate  (cytoplasm)
   Genes: LEUM_RS01515 or LEUM_RS04565 or LEUM_RS06050

93. 3-Oxo-pimeloyl-[ACP] methyl ester dehydratase (OPMEACPD), EC 4.2.1.59
   3-hydroxy-pimeloyl- methyl ester -> Enoylpimeloyl- methyl ester + Water  (cytoplasm)
   Genes: fabZ [LEUM_RS01485]

94. Enoylpimeloyl-[ACP] methyl ester reductase (EPMEACPR), EC 1.3.1.9
   Enoylpimeloyl- methyl ester + Proton + Nicotinamide adenine dinucleotide - reduced -> Nicotinamide adenine dinucleotide + Pimeloyl- methyl ester  (cytoplasm)
   Genes: LEUM_RS01505

95. Pimeloyl-[ACP] methyl ester esterase (PMEACPE), EC 3.1.1.85
   Water + Pimeloyl- methyl ester -> Methanol + Pimeloyl-  (cytoplasm)

96. 8-amino-7-oxononanoate synthase (AOXSr2), EC 2.3.1.47
   L-Alanine + Pimeloyl- -> 7-keto-8-aminopelargonate + acyl carrier protein + Carbon dioxide  (cytoplasm)

97. adenosylmethionine-8-amino-7-oxononanoate transaminase (AMAOTr), EC 2.6.1.62
   7-keto-8-aminopelargonate + S-Adenosyl-L-methionine <-> S-adenosyl-4-methylthio-2-oxobutanoate + 7,8-Diaminononanoate  (cytoplasm)
   Genes: COBRAProtein494 [LEUM_RS01465]

98. dethiobiotin synthase (DBTS), EC 6.3.3.3
   Adenosine triphosphate + Carbon dioxide + 7,8-Diaminononanoate <-> Adenosine diphosphate + Dethiobiotin + 3 Proton + Phosphate  (cytoplasm)
   Genes: bioD [LEUM_RS01470]

99. Biotin synthase (BTS5), EC 2.8.1.6
   2 S-Adenosyl-L-methionine + Dethiobiotin + reduced ferredoxin + Sufurated sulfur carrier -> Biotin + 2 5'-deoxyadenosine + oxidized ferredoxin + 2 L-Methionine + Unsulfurated sulfur carrier  (cytoplasm)
   Genes: nrdG [LEUM_RS07525] and nrdD [LEUM_RS07530]

100. biotin-[acetyl-CoA-carboxylase] ligase (BACCL), EC 6.3.4.15
   Adenosine triphosphate + Biotin + Proton -> Biotinyl-5'-AMP + Diphosphate  (cytoplasm)
   Genes: LEUM_RS01455 or LEUM_RS02525

101. Biotinyl-5'-AMP:apo-[carboxylase] ligase (AMP-forming) (BACLIG), EC 6.3.4.15
   Apo- + Biotinyl-5'-AMP <-> Adenosine monophosphate + Holo-  (cytoplasm)
   Genes: LEUM_RS01455 or LEUM_RS02525

102. protein-Npi-phosphohistidine-sugar phosphotransferase (ASCBPTSTr), EC 2.7.1.69
   Ascorbate [extracellular] + Phosphoenolpyruvate [cytoplasm] -> L-ascorbate-6-phosphate [cytoplasm] + Pyruvate [cytoplasm]
   Genes: (LEUM_RS09710 or LEUM_RS09715 or LEUM_RS09720) and ptsP [LEUM_RS08675]

103. 5-methyltetrahydropteroyltriglutamate-homocysteine S-methyltransferase (MTHPTGHM), EC 2.1.1.14
   5-Methyltetrahydropteroyltri-L-glutamate + L-Homocysteine -> L-Methionine + Tetrahydropteroyltri-L-glutamate  (cytoplasm)
   Genes: metE [LEUM_RS08745]

104. NAD(P)H dehydrogenase (quinone) (NADPHQR), EC 1.6.5.2
   Proton + Menaquinone 7 + Nicotinamide adenine dinucleotide phosphate - reduced <-> fs_mqn3 + Menaquinol 7 + Nicotinamide adenine dinucleotide phosphate  (cytoplasm)
   Genes: LEUM_RS04625

105. GTP 8 9 hydrolase (GTP89H), EC 3.5.4.29
   Guanosine triphosphate + Water + Proton -> faptp  (cytoplasm)
   Genes: ade [LEUM_RS03330]

106. GTP cyclohydrolase I (GTPCI), EC 3.5.4.16
   Guanosine triphosphate + Water -> 2-Amino-4-hydroxy-6-(erythro-1,2,3-trihydroxypropyl)dihydropteridine triphosphate + Formate + Proton  (cytoplasm)
   Genes: ade [LEUM_RS03330]

107. NAD nucleotidase (NADN), EC 3.2.2.5
   Water + Nicotinamide adenine dinucleotide -> ADPribose + Proton + Nicotinamide  (cytoplasm)

108. nicotinamidase (NNAM), EC 3.5.1.19
   Water + Nicotinamide -> Nicotinate + Ammonium  (cytoplasm)
   Genes: LEUM_RS01780

109. nicotinic acid mononucleotide pyrophosphorylase (NAMNPP), EC 2.4.2.11
   Adenosine triphosphate + Water + Nicotinate + 5-Phospho-alpha-D-ribose 1-diphosphate -> Adenosine diphosphate + Nicotinate D-ribonucleotide + Phosphate + Diphosphate  (cytoplasm)
   Genes: LEUM_RS07535

110. nicotinate-nucleotide adenylyltransferase (NNAT), EC 2.7.7.18
   Adenosine triphosphate + Proton + Nicotinate D-ribonucleotide -> Deamino-NAD+ + Diphosphate  (cytoplasm)
   Genes: LEUM_RS08470

111. NAD synthase (nh3) (NADS1), EC 6.3.1.5
   Adenosine triphosphate + Deamino-NAD+ + Ammonium -> Adenosine monophosphate + Proton + Nicotinamide adenine dinucleotide + Diphosphate  (cytoplasm)
   Genes: nadE [LEUM_RS07540]

112. NAD synthase (glutamine-hydrolysing) (NADS2), EC 6.3.5.1
   Adenosine triphosphate + Deamino-NAD+ + L-Glutamine + Water -> Adenosine monophosphate + L-Glutamate + Proton + Nicotinamide adenine dinucleotide + Diphosphate  (cytoplasm)
   Genes: nadE [LEUM_RS07540]

113. NAPRTase (NAPRT), EC 2.4.2.11
   Proton + Nicotinate + 5-Phospho-alpha-D-ribose 1-diphosphate -> Nicotinate D-ribonucleotide + Diphosphate  (cytoplasm)
   Genes: LEUM_RS07535

114. Nicotinamide ribonucleotide phosphohydrolase (NMRPH), EC 3.1.3.5
   Water + Nicotinamide mononucleotide -> Phosphate + N-Ribosylnicotinamide  (cytoplasm)
   Genes: LEUM_RS06455

115. ATP N ribosylnicotinamide 5 phosphotransferase (RNMK), EC 2.7.1.22
   Adenosine triphosphate + N-Ribosylnicotinamide -> Adenosine diphosphate + Proton + Nicotinamide mononucleotide  (cytoplasm)
   Genes: LEUM_RS07425

116. ATP nicotinamide nucleotide adenylyltransferase (NMNAT), EC 2.7.7.1
   Adenosine triphosphate + Proton + Nicotinamide mononucleotide -> Nicotinamide adenine dinucleotide + Diphosphate  (cytoplasm)
   Genes: LEUM_RS08470 or LEUM_RS08470 or LEUM_RS07425

Genes: LEUM_RS01245, LEUM_RS07225, ribD, ilvC, gap, lpdA, LEUM_RS02245, LEUM_RS08750, LEUM_RS03685, LEUM_RS01125, LEUM_RS09085, LEUM_RS09775, LEUM_RS05640, thiF, glyA, LEUM_RS03420, LEUM_RS02220, LEUM_RS03570, purN, purH, fmt, alsS, LEUM_RS09535, ilvB, LEUM_RS07535, thiE, LEUM_RS08640, ribH, LEUM_RS04010, serC, LEUM_RS08725, LEUM_RS08755, LEUM_RS03310, coaE, ribF, LEUM_RS09160, LEUM_RS03650, thiD, thiM, LEUM_RS00450, LEUM_RS07380, LEUM_RS08470, coaD, acpS, LEUM_RS06455, LEUM_RS01780, LEUM_RS04015, tenA, LEUM_RS02320, LEUM_RS06120, LEUM_RS09390, coaBC, LEUM_RS09705, LEUM_RS02295, ilvD, LEUM_RS01105, LEUM_RS04420, LEUM_RS09700, nadE, LEUM_RS03845, LEUM_RS01455, LEUM_RS02525, nrdG, nrdD, bioD, COBRAProtein494, LEUM_RS01505, fabZ, LEUM_RS01515, LEUM_RS04565, LEUM_RS06050, fabF, LEUM_RS08630, LEUM_RS07425, LEUM_RS09710, LEUM_RS09715, LEUM_RS09720, ptsP, LEUM_RS08715, LEUM_RS04265, metE, LEUM_RS08500, LEUM_RS04625, ade, LEUM_RS02980, LEUM_RS06770